Cardiolipin Biosynthesis CL(i-15:0/i-15:0/a-17:0/20:0) (SMP0566577, PW599812)

Organism: Bos taurus
Category: Metabolite Pathway / Metabolic
Propagated by homology from SMP0436083

Description
Cardiolipin (CL) is an important component of the inner mitochondrial membrane where it constitutes about 20% of the total lipid composition. It is essential for the optimal function of numerous enzymes that are involved in mitochondrial energy metabolism (Wikipedia). Cardiolipin biosynthesis occurs mainly in the mitochondria, but there also exists an alternative synthesis route for CDP-diacylglycerol that takes place in the endoplasmic reticulum. This second route may supplement this pathway. All membrane-localized enzymes are coloured dark green in the image. First, dihydroxyacetone phosphate (or glycerone phosphate) from glycolysis is used by the cytosolic enzyme glycerol-3-phosphate dehydrogenase [NAD(+)] to synthesize sn-glycerol 3-phosphate. Second, the mitochondrial outer membrane enzyme glycerol-3-phosphate acyltransferase esterifies an acyl-group to the sn-1 position of sn-glycerol 3-phosphate to form 1-acyl-sn-glycerol 3-phosphate (lysophosphatidic acid or LPA). Third, the enzyme 1-acyl-sn-glycerol-3-phosphate acyltransferase converts LPA into phosphatidic acid (PA or 1,2-diacyl-sn-glycerol 3-phosphate) by esterifying an acyl-group to the sn-2 position of the glycerol backbone. PA is then transferred to the inner mitochondrial membrane to continue cardiolipin synthesis. Fourth, magnesium-dependent phosphatidate cytidylyltransferase catalyzes the conversion of PA into CDP-diacylglycerol. Fifth, CDP-diacylglycerol--glycerol-3-phosphate 3-phosphatidyltransferase synthesizes phosphatidylglycerophosphate (PGP). Sixth, phosphatidylglycerophosphatase and protein-tyrosine phosphatase dephosphorylates PGP to form phosphatidylglycerol (PG). Last, cardiolipin synthase catalyzes the synthesis of cardiolipin by transferring a phosphatidyl group from a second CDP-diacylglycerol to PG. It requires a divalent metal cation cofactor.

Proteins
Glycerol-3-phosphate dehydrogenase [NAD(+)], cytoplasmic (GPD1, Q5EA88); Glycerol-3-phosphate dehydrogenase [NAD(+)], cytoplasmic (GPD1, Q2HJE6); Phosphatidate cytidylyltransferase 2 (CDS2, A0JNC1); CDP-diacylglycerol--glycerol-3-phosphate 3-phosphatidyltransferase, mitochondrial (PGS1, Q2KJ28); Glycerol-3-phosphate acyltransferase; 1-Acyl-sn-glycerol-3-phosphate acyltransferase epsilon; Phosphatidylglycerophosphatase and protein-tyrosine phosphatase 1; Cardiolipin synthase

Genes in the diagram
GPAM, AGPAT4, PTPMT1, CRLS1

Metabolites
CDP-DG(i-15:0/i-15:0); Coenzyme A; Cytidine monophosphate; Cytidine triphosphate; Dihydroxyacetone phosphate; Glycerol 3-phosphate; Hydrogen Ion; Isopentadecanoyl-CoA; LysoPA(i-15:0/0:0); NAD; NADH; PA(i-15:0/i-15:0); PG(16:0/16:0); Phosphate; Pyrophosphate; Water

Reactions among these elements
1. Dihydroxyacetone phosphate + NADH => Glycerol 3-phosphate + NAD; catalysed by Glycerol-3-phosphate dehydrogenase [NAD(+)], cytoplasmic (GPD1)
2. Isopentadecanoyl-CoA + Glycerol 3-phosphate => Coenzyme A + LysoPA(i-15:0/0:0); catalysed by Glycerol-3-phosphate acyltransferase

References
PMID 16305752, PMID 16276094, PMID 19393038